Pathway: Nucleotide metabolism - Lysinibacillus sp. CD3-6
KEGG pathway lyc01232
Organism: Lysinibacillus sp. CD3-6 (Prokaryotes > Bacteria > Bacilli > Lysinibacillus)
Derived from the reference map by orthology, which does not show that the pathway is active here.
Class: Pathway map

## Deoxyribonucleotide biosynthesis, ADP/GDP/CDP/UDP => dATP/dGTP/dCTP/dUTP (module M00053, complete in this genome)
(1) ADP => dADP. dADP + Thioredoxin disulfide + H2O <=> Thioredoxin + ADP (R02017, EC 1.17.4.1). Catalysed by ribonucleoside-diphosphate reductase alpha chain: nrdE (FH508_0007445); ribonucleoside-diphosphate reductase beta chain: nrdF (FH508_0007450).
(2) dADP <=> dATP. ATP + dADP <=> ADP + dATP (R01137, EC 2.7.4.6). Catalysed by nucleoside-diphosphate kinase: ndk (FH508_0007880).
(3) New starting compound: GDP => dGDP. dGDP + Thioredoxin disulfide + H2O <=> GDP + Thioredoxin (R02019, EC 1.17.4.1). Catalysed by ribonucleoside-diphosphate reductase alpha chain: nrdE; ribonucleoside-diphosphate reductase beta chain: nrdF.
(4) dGDP <=> dGTP. ATP + dGDP <=> ADP + dGTP (R01857, EC 2.7.4.6). Catalysed by nucleoside-diphosphate kinase: ndk.
(5) New starting compound: CDP => dCDP. dCDP + Thioredoxin disulfide + H2O <=> Thioredoxin + CDP (R02024, EC 1.17.4.1). Catalysed by ribonucleoside-diphosphate reductase alpha chain: nrdE; ribonucleoside-diphosphate reductase beta chain: nrdF.
(6) dCDP <=> dCTP. ATP + dCDP <=> ADP + dCTP (R02326, EC 2.7.4.6). Catalysed by nucleoside-diphosphate kinase: ndk.
(7) New starting compound: UDP <=> dUDP. dUDP + Thioredoxin disulfide + H2O <=> Thioredoxin + UDP (R02018, EC 1.17.4.1). Catalysed by ribonucleoside-diphosphate reductase alpha chain: nrdE; ribonucleoside-diphosphate reductase beta chain: nrdF.
(8) dUDP <=> dUTP. ATP + dUDP <=> ADP + dUTP (R02331, EC 2.7.4.6). Catalysed by nucleoside-diphosphate kinase: ndk.

## Pyrimidine deoxyribonucleotide biosynthesis, UDP => dTTP (module M00938, complete in this genome)
(1) UDP <=> dUDP. Reaction R02018 (nrdE, nrdF), as in step 7 of module M00053.
(2) dUDP <=> dUTP. Reaction R02331 (ndk), as in step 8 of module M00053.
(3) dUTP => dUMP. dUTP + H2O <=> dUMP + Diphosphate (R02100, EC 3.6.1.23). Catalysed by dUTP diphosphatase: dut (FH508_0007455).
(4) dUMP => dTMP. dUMP + 5,10-Methylenetetrahydrofolate <=> Dihydrofolate + dTMP (R02101, EC 2.1.1.45). Catalysed by thymidylate synthase: FH508_0012615. Alternatively: 5,10-Methylenetetrahydrofolate + dUMP + NADPH + H+ <=> Tetrahydrofolate + dTMP + NADP+ (R06613, EC 2.1.1.148). Catalysed by thymidylate synthase (FAD): thyX (FH508_0008575).
(5) dTMP => dTDP. ATP + dTMP <=> ADP + dTDP (R02094, EC 2.7.4.9). Catalysed by dTMP kinase: tmk (FH508_0000265).
(6) dTDP <=> dTTP. ATP + dTDP <=> ADP + dTTP (R02093, EC 2.7.4.6). Catalysed by nucleoside-diphosphate kinase: ndk.

## Guanine ribonucleotide biosynthesis, IMP => GDP,GTP (module M00050, complete in this genome)
(1) IMP => Xanthosine 5'-phosphate. IMP + NAD+ + H2O <=> Xanthosine 5'-phosphate + NADH + H+ (R01130, EC 1.1.1.205). Catalysed by IMP dehydrogenase: guaB (FH508_0000085).
(2) Xanthosine 5'-phosphate => GMP. ATP + Xanthosine 5'-phosphate + Ammonia <=> AMP + Diphosphate + GMP (R01230, EC 6.3.5.2). Catalysed by GMP synthase (glutamine-hydrolysing): guaA (FH508_0021250). Alternatively: ATP + Xanthosine 5'-phosphate + L-Glutamine + H2O <=> AMP + Diphosphate + GMP + L-Glutamate (R01231, EC 6.3.5.2). Catalysed by GMP synthase (glutamine-hydrolysing): guaA.
(3) GMP <=> GDP. ATP + GMP <=> ADP + GDP (R00332, EC 2.7.4.8). Catalysed by guanylate kinase: gmk (FH508_0005175).
(4) GDP <=> GTP. ATP + GDP <=> ADP + GTP (R00330, EC 2.7.4.6). Catalysed by nucleoside-diphosphate kinase: ndk.

## Pyrimidine ribonucleotide biosynthesis, UMP => UDP/UTP,CDP/CTP (module M00052, complete in this genome)
(1) UMP <=> UDP. ATP + UMP <=> ADP + UDP (R00158, EC 2.7.4.22). Catalysed by uridylate kinase: pyrH (FH508_0005635).
(2) UDP <=> UTP. ATP + UDP <=> ADP + UTP (R00156, EC 2.7.4.6). Catalysed by nucleoside-diphosphate kinase: ndk.
(3) UTP => CTP. ATP + UTP + Ammonia <=> ADP + Orthophosphate + CTP (R00571, EC 6.3.4.2). Catalysed by CTP synthase: FH508_0002580. Alternatively: ATP + UTP + L-Glutamine + H2O <=> ADP + Orthophosphate + CTP + L-Glutamate (R00573, EC 6.3.4.2). Catalysed by CTP synthase: FH508_0002580.
(4) CTP <=> CDP. ATP + CDP <=> ADP + CTP (R00570, EC 2.7.4.6). Catalysed by nucleoside-diphosphate kinase: ndk.

## Adenine ribonucleotide biosynthesis, IMP => ADP,ATP (module M00049, complete in this genome)
(1) IMP => N6-(1,2-Dicarboxyethyl)-AMP. GTP + IMP + L-Aspartate <=> GDP + Orthophosphate + N6-(1,2-Dicarboxyethyl)-AMP (R01135, EC 6.3.4.4). Catalysed by adenylosuccinate synthase: FH508_0023820.
(2) N6-(1,2-Dicarboxyethyl)-AMP => AMP. N6-(1,2-Dicarboxyethyl)-AMP <=> Fumarate + AMP (R01083, EC 4.3.2.2). Catalysed by adenylosuccinate lyase: purB (FH508_0021205).
(3) AMP <=> ADP. ATP + AMP <=> 2 ADP (R00127, EC 2.7.4.3). Catalysed by adenylate kinase: FH508_0022895.
(4) ADP <=> ATP. ATP + NDP <=> ADP + Nucleoside triphosphate (R00331, EC 2.7.4.6). Catalysed by nucleoside-diphosphate kinase: ndk.

## Guanine ribonucleotide degradation, GMP => Urate (module M00959, partly present)
(1) GMP => Guanosine. Reaction R01227. No gene is listed for this step.
(2) Guanosine <=> Guanine. Guanosine + Orthophosphate <=> Guanine + alpha-D-Ribose 1-phosphate (R02147, EC 2.4.2.1). Catalysed by purine-nucleoside phosphorylase: deoD (FH508_0012320), deoD (FH508_0023705); purine-nucleoside/S-methyl-5'-thioadenosine phosphorylase / adenosine deaminase: pgeF (FH508_0008150).
(3) Guanine => Xanthine. Guanine + H2O <=> Xanthine + Ammonia (R01676, EC 3.5.4.3). Catalysed by guanine deaminase: guaD (FH508_0007190), FH508_0022295.
(4) Xanthine => Urate. Reaction R02103 or R02107. No gene is listed for this step.

## Further reactions
* Adenosine => Inosine. Adenosine + H2O <=> Inosine + Ammonia (R01560, EC 3.5.4.4). Catalysed by purine-nucleoside/S-methyl-5'-thioadenosine phosphorylase / adenosine deaminase: pgeF.
* Inosine <=> Hypoxanthine. Inosine + Orthophosphate <=> Hypoxanthine + alpha-D-Ribose 1-phosphate (R01863, EC 2.4.2.1). Catalysed by purine-nucleoside phosphorylase: deoD; purine-nucleoside/S-methyl-5'-thioadenosine phosphorylase / adenosine deaminase: pgeF.
* Adenine <=> AMP. AMP + Diphosphate <=> Adenine + 5-Phospho-alpha-D-ribose 1-diphosphate (R00190, EC 2.4.2.7). Catalysed by adenine phosphoribosyltransferase: FH508_0016645.
* Adenine => Hypoxanthine. Adenine + H2O <=> Hypoxanthine + Ammonia (R01244, EC 3.5.4.2). Catalysed by adenine deaminase: FH508_0009635, ade (FH508_0014060), FH508_0021150.
* Hypoxanthine => IMP. IMP + Diphosphate <=> Hypoxanthine + 5-Phospho-alpha-D-ribose 1-diphosphate (R01132, EC 2.4.2.8). Catalysed by hypoxanthine phosphoribosyltransferase: hpt (FH508_0000470).
* GMP => IMP. IMP + Ammonia + NADP+ <=> GMP + NADPH + H+ (R01134, EC 1.7.1.7). Catalysed by GMP reductase: guaC (FH508_0023410).
* Deoxyguanosine => dGMP. ATP + Deoxyguanosine <=> ADP + dGMP (R01967, EC 2.7.1.113). Catalysed by deoxyguanosine kinase: FH508_0000160.
* Deoxyguanosine <=> Guanine. Deoxyguanosine + Orthophosphate <=> Guanine + 2-Deoxy-D-ribose 1-phosphate (R01969, EC 2.4.2.1). Catalysed by purine-nucleoside phosphorylase: deoD.
* Guanine => GMP. GMP + Diphosphate <=> Guanine + 5-Phospho-alpha-D-ribose 1-diphosphate (R01229, EC 2.4.2.22, 2.4.2.8). Catalysed by hypoxanthine phosphoribosyltransferase: hpt; xanthine phosphoribosyltransferase: FH508_0001245.
* dGMP <=> dGDP. ATP + dGMP <=> ADP + dGDP (R02090, EC 2.7.4.8). Catalysed by guanylate kinase: gmk.
* Uracil => UMP. UMP + Diphosphate <=> Uracil + 5-Phospho-alpha-D-ribose 1-diphosphate (R00966, EC 2.4.2.9). Catalysed by uracil phosphoribosyltransferase: upp (FH508_0002725); pyrimidine operon attenuation protein / uracil phosphoribosyltransferase: pyrR (FH508_0005030).
* Uridine => UMP. ATP + Uridine <=> ADP + UMP (R00964, EC 2.7.1.48). Catalysed by uridine kinase: FH508_0001540, udk (FH508_0016415).
* Uridine => UMP. GTP + Uridine <=> GDP + UMP (R00968, EC 2.7.1.48). Catalysed by uridine kinase: FH508_0001540, udk.
* Uridine <=> Uracil. Uridine + Orthophosphate <=> Uracil + alpha-D-Ribose 1-phosphate (R01876, EC 2.4.2.2). Catalysed by pyrimidine-nucleoside phosphorylase: FH508_0006740.
* Cytidine => CMP. ATP + Cytidine <=> ADP + CMP (R00513, EC 2.7.1.48). Catalysed by uridine kinase: FH508_0001540, udk.
* CMP <=> CDP. ATP + CMP <=> ADP + CDP (R00512, EC 2.7.4.25). Catalysed by CMP/dCMP kinase: cmk (FH508_0007815).
* Cytidine => CMP. GTP + Cytidine <=> GDP + CMP (R00517, EC 2.7.1.48). Catalysed by uridine kinase: FH508_0001540, udk.
* Cytidine => Uridine. Cytidine + H2O <=> Uridine + Ammonia (R01878, EC 3.5.4.5). Catalysed by cytidine deaminase: FH508_0006990, FH508_0016005.
* Cytidine <=> Cytosine. Cytidine + Orthophosphate <=> Cytosine + alpha-D-Ribose 1-phosphate (R02296, EC 2.4.2.2). Catalysed by pyrimidine-nucleoside phosphorylase: FH508_0006740.
* dCMP => dUMP. dCMP + H2O <=> dUMP + Ammonia (R01663, EC 3.5.4.12). Catalysed by dCMP deaminase: FH508_0016335.
* dUMP => dUDP. ATP + dUMP <=> ADP + dUDP (R02098, EC 2.7.4.9). Catalysed by dTMP kinase: tmk.
* Deoxyuridine => dUMP. ATP + Deoxyuridine <=> ADP + dUMP (R02099, EC 2.7.1.21). Catalysed by thymidine kinase: FH508_0002655.
* Deoxycytidine => dCMP. ATP + Deoxycytidine <=> ADP + dCMP (R01666, EC 2.7.1.74). Catalysed by deoxyadenosine/deoxycytidine kinase: FH508_0000165.
* dCMP <=> dCDP. ATP + dCMP <=> ADP + dCDP (R01665, EC 2.7.4.25). Catalysed by CMP/dCMP kinase: cmk.
* Deoxycytidine => Deoxyuridine. Deoxycytidine + H2O <=> Deoxyuridine + Ammonia (R02485, EC 3.5.4.5). Catalysed by cytidine deaminase: FH508_0006990, FH508_0016005.
* Thymidine => dTMP. ATP + Thymidine <=> ADP + dTMP (R01567, EC 2.7.1.21). Catalysed by thymidine kinase: FH508_0002655.
* Thymidine <=> Thymine. Thymidine + Orthophosphate <=> Thymine + 2-Deoxy-D-ribose 1-phosphate (R01570, EC 2.4.2.2). Catalysed by pyrimidine-nucleoside phosphorylase: FH508_0006740.
* dTTP => dTMP. dTTP + H2O <=> dTMP + Diphosphate (R11323, EC 3.6.1.-). Catalysed by nucleoside triphosphate pyrophosphatase: FH508_0016835.
* Inosine => Hypoxanthine. Inosine + H2O <=> Hypoxanthine + D-Ribose (R01770, EC 3.2.2.1). Catalysed by purine nucleosidase: FH508_0010815.
* Adenosine => Adenine. Adenosine + H2O <=> Adenine + D-Ribose (R01245, EC 3.2.2.1). Catalysed by purine nucleosidase: FH508_0010815.
* Adenosine <=> Adenine. Adenosine + Orthophosphate <=> Adenine + alpha-D-Ribose 1-phosphate (R01561, EC 2.4.2.1). Catalysed by purine-nucleoside phosphorylase: deoD; purine-nucleoside/S-methyl-5'-thioadenosine phosphorylase / adenosine deaminase: pgeF.
* Xanthine => Xanthosine 5'-phosphate. Xanthosine 5'-phosphate + Diphosphate <=> Xanthine + 5-Phospho-alpha-D-ribose 1-diphosphate (R02142, EC 2.4.2.22, 2.4.2.8). Catalysed by hypoxanthine phosphoribosyltransferase: hpt; xanthine phosphoribosyltransferase: FH508_0001245.
* Xanthosine => Xanthine. Xanthosine + H2O <=> Xanthine + D-Ribose (R02143, EC 3.2.2.1). Catalysed by purine nucleosidase: FH508_0010815.
* Xanthosine <=> Xanthine. Xanthosine + Orthophosphate <=> Xanthine + alpha-D-Ribose 1-phosphate (R02297, EC 2.4.2.1). Catalysed by purine-nucleoside phosphorylase: deoD.
* UTP => UMP. UTP + H2O <=> UMP + Diphosphate (R00662, EC 3.6.1.-). Catalysed by nucleoside triphosphate pyrophosphatase: FH508_0016835.
* CTP => CMP. CTP + H2O <=> CMP + Diphosphate (R00515, EC 3.6.1.-). Catalysed by nucleoside triphosphate pyrophosphatase: FH508_0016835.
* Guanosine => Guanine. Guanosine + H2O <=> Guanine + D-Ribose (R01677, EC 3.2.2.1). Catalysed by purine nucleosidase: FH508_0010815.
* XTP => Xanthosine 5'-phosphate. XTP + H2O <=> Xanthosine 5'-phosphate + Diphosphate (R02720, EC 3.6.1.66). Catalysed by XTP/dITP diphosphohydrolase: FH508_0017550.
* dIDP <=> dITP. ATP + dIDP <=> ADP + dITP (R03530, EC 2.7.4.6). Catalysed by nucleoside-diphosphate kinase: ndk.
* dITP => 2'-Deoxyinosine 5'-phosphate. dITP + H2O <=> 2'-Deoxyinosine 5'-phosphate + Diphosphate (R03531, EC 3.6.1.66). Catalysed by XTP/dITP diphosphohydrolase: FH508_0017550.
* Deoxyinosine <=> Hypoxanthine. Deoxyinosine + Orthophosphate <=> Hypoxanthine + 2-Deoxy-D-ribose 1-phosphate (R02748, EC 2.4.2.1). Catalysed by purine-nucleoside phosphorylase: deoD.
* XTP => XDP. XTP + H2O <=> XDP + Orthophosphate (R12589, EC 3.6.1.73). Catalysed by inosine/xanthosine triphosphatase: FH508_0018265.
* ITP => IDP. ITP + H2O <=> IDP + Orthophosphate (R00719, EC 3.6.1.73). Catalysed by inosine/xanthosine triphosphatase: FH508_0018265.
* IDP <=> ITP. ATP + IDP <=> ADP + ITP (R00722, EC 2.7.4.6). Catalysed by nucleoside-diphosphate kinase: ndk.
* dAMP <=> dADP. ATP + dAMP <=> ADP + dADP (R01547, EC 2.7.4.3). Catalysed by adenylate kinase: FH508_0022895.
* Deoxyadenosine => dAMP. ATP + Deoxyadenosine <=> ADP + dAMP (R02089, EC 2.7.1.76). Catalysed by deoxyadenosine/deoxycytidine kinase: FH508_0000165.
* Deoxyadenosine <=> Adenine. Deoxyadenosine + Orthophosphate <=> Adenine + 2-Deoxy-D-ribose 1-phosphate (R02557, EC 2.4.2.1). Catalysed by purine-nucleoside phosphorylase: deoD.

## Modules complete in this genome
* Adenine ribonucleotide biosynthesis, IMP => ADP,ATP (M00049)
* Guanine ribonucleotide biosynthesis, IMP => GDP,GTP (M00050)
* Pyrimidine ribonucleotide biosynthesis, UMP => UDP/UTP,CDP/CTP (M00052)
* Deoxyribonucleotide biosynthesis, ADP/GDP/CDP/UDP => dATP/dGTP/dCTP/dUTP (M00053)
* Pyrimidine deoxyribonucleotide biosynthesis, UDP => dTTP (M00938)
